One subsystem of AGORA2 Cutibacterium acnes TypeIA2 P acn17, a genome-scale metabolic model of Cutibacterium acnes TypeIA2 P acn17, version 2.01: 10 reactions and 20 genes.

- 3,4-Dihydroxymandelaldehyde + H+ + NADH <-> 3,4-Dihydroxyphenylethyleneglycol + NAD+ in the cytosol. 3, 4-Dihydroxyphenylethyleneglycol:NAD+ Oxidoreductase (EC 1.1.1.1), encoded by TIA2EST22_RS02715 or TIA2EST22_RS00130 or TIA2EST22_RS10060 or WP_002515577.1 or WP_002520084.1.
- 2-Hydroxyhepta-2-4-dienedioate <-> 2-Oxohept-3-ene-1,7-dioate in the cytosol. 2-hydroxyhepta-2,4-diene-1,7-dioate isomerase (EC 4.1.1.68), encoded by WP_002516499.1.
- L-Arogenate + NAD+ <-> CO2 + NADH + L-tyrosine in the cytosol. Arogenate dehydrogenase (NAD+) (EC 1.3.1.43), encoded by 1114967.3.1260_22.peg.
- L-Arogenate + NADP+ <-> CO2 + NADPH + L-tyrosine in the cytosol. Arogenate dehydrogenase (NADP+) (EC 1.3.1.78), encoded by TIA2EST22_RS06010.
- 2-Oxoglutarate + L-tyrosine <-> 3-(4-hydroxyphenyl)pyruvate + L-glutamate in the cytosol. Tyrosine Transaminase (EC 2.6.1.1, 2.6.1.5, 2.6.1.57, 2.6.1.9), encoded by 1114967.3.1202_20.peg or 1114967.3.37_17.peg or 1114967.3.910_21.peg or 1114967.3.911_21.peg.
- 2 3-(4-hydroxyphenyl)pyruvate + O2 -> 2 4-hydroxyphenylacetate + 2 CO2 in the cytosol. 4-Hydroxyphenylpyruvate:oxygen oxidoreductase (decarboxylating), encoded by WP_002516994.1.
- Maleylpyruvate <-> 3-Fumarylpyruvate in the cytosol. 3-Maleylpyruvate cis-trans-isomerase, encoded by WP_074323604.1 or WP_002525657.1.
- NADP+ + Prephenate -> 3-(4-hydroxyphenyl)pyruvate + CO2 + NADPH in the cytosol. PrephenateNADP+ oxidoreductase(decarboxylating) (EC 1.3.1.13), encoded by WP_011183816.1.
- ATP + H+ + Protein tyrosine <-> Protein Tyrosine Phosphate + ADP in the cytosol. ATP:[protein]-L-tyrosine O-phosphotransferase (receptor-type), encoded by WP_007400874.1 or TIA2EST22_RS11490 or WP_002515030.1.
- S-Adenosyl-L-methionine + Tyramine -> N-methyltyraminium + S-Adenosyl-L-homocysteine + H+ in the cytosol. Catechol O-Methyltransferase (EC 2.1.1.6), encoded by TIA2EST22_RS02165.

Subsystem: Tyrosine metabolism